1-acyl-sn-glycerol-3-phosphate acyltransferase epsilon (gene AGPAT5, UniProt Q9NUQ2, HMDBP03003, locus 8p23.1); also called 1-AGP acyltransferase 5, 1-AGPAT 5, 1-acylglycerol-3-phosphate O-acyltransferase 5, LPAAT-epsilon, Lysophosphatidic acid acyltransferase epsilon (part 61 of 90)

Organism: Homo sapiens

Pathways:
Cardiolipin Biosynthesis CL(i-13:0/i-14:0/18:2(9Z,11Z)/i-13:0) (SMP57537); Cardiolipin Biosynthesis CL(i-13:0/i-14:0/18:2(9Z,11Z)/i-14:0) (SMP57538); Cardiolipin Biosynthesis CL(i-13:0/i-14:0/18:2(9Z,11Z)/i-15:0) (SMP57539); Cardiolipin Biosynthesis CL(i-13:0/i-14:0/18:2(9Z,11Z)/i-16:0) (SMP57540); Cardiolipin Biosynthesis CL(i-13:0/i-14:0/18:2(9Z,11Z)/i-17:0) (SMP57541); Cardiolipin Biosynthesis CL(i-13:0/i-14:0/18:2(9Z,11Z)/i-18:0) (SMP57589); Cardiolipin Biosynthesis CL(i-13:0/i-14:0/18:2(9Z,11Z)/i-19:0) (SMP57542); Cardiolipin Biosynthesis CL(i-13:0/i-14:0/18:2(9Z,11Z)/i-20:0) (SMP57543); Cardiolipin Biosynthesis CL(i-13:0/i-14:0/18:2(9Z,11Z)/i-21:0) (SMP57544); Cardiolipin Biosynthesis CL(i-13:0/i-14:0/18:2(9Z,11Z)/i-22:0) (SMP57545); Cardiolipin Biosynthesis CL(i-13:0/i-14:0/18:2(9Z,11Z)/i-24:0) (SMP57546); Cardiolipin Biosynthesis CL(i-13:0/i-14:0/a-13:0/18:2(9Z,11Z)) (SMP57547); Cardiolipin Biosynthesis CL(i-13:0/i-14:0/a-13:0/a-13:0) (SMP57548); Cardiolipin Biosynthesis CL(i-13:0/i-14:0/a-13:0/a-15:0) (SMP57549); Cardiolipin Biosynthesis CL(i-13:0/i-14:0/a-13:0/a-17:0) (SMP57550); Cardiolipin Biosynthesis CL(i-13:0/i-14:0/a-13:0/a-21:0) (SMP57551); Cardiolipin Biosynthesis CL(i-13:0/i-14:0/a-13:0/a-25:0) (SMP57552); Cardiolipin Biosynthesis CL(i-13:0/i-14:0/a-13:0/i-12:0) (SMP57553); Cardiolipin Biosynthesis CL(i-13:0/i-14:0/a-13:0/i-13:0) (SMP57554); Cardiolipin Biosynthesis CL(i-13:0/i-14:0/a-13:0/i-14:0) (SMP57555); Cardiolipin Biosynthesis CL(i-13:0/i-14:0/a-13:0/i-15:0) (SMP57556); Cardiolipin Biosynthesis CL(i-13:0/i-14:0/a-13:0/i-16:0) (SMP57557); Cardiolipin Biosynthesis CL(i-13:0/i-14:0/a-13:0/i-17:0) (SMP57558); Cardiolipin Biosynthesis CL(i-13:0/i-14:0/a-13:0/i-18:0) (SMP57559); Cardiolipin Biosynthesis CL(i-13:0/i-14:0/a-13:0/i-19:0) (SMP57560); Cardiolipin Biosynthesis CL(i-13:0/i-14:0/a-13:0/i-20:0) (SMP57561); Cardiolipin Biosynthesis CL(i-13:0/i-14:0/a-13:0/i-21:0) (SMP57562); Cardiolipin Biosynthesis CL(i-13:0/i-14:0/a-13:0/i-22:0) (SMP57563); Cardiolipin Biosynthesis CL(i-13:0/i-14:0/a-13:0/i-24:0) (SMP57564); Cardiolipin Biosynthesis CL(i-13:0/i-14:0/a-15:0/18:2(9Z,11Z)) (SMP57565); Cardiolipin Biosynthesis CL(i-13:0/i-14:0/a-15:0/a-13:0) (SMP57566); Cardiolipin Biosynthesis CL(i-13:0/i-14:0/a-15:0/a-15:0) (SMP57567); Cardiolipin Biosynthesis CL(i-13:0/i-14:0/a-15:0/a-17:0) (SMP57568); Cardiolipin Biosynthesis CL(i-13:0/i-14:0/a-15:0/a-21:0) (SMP57569); Cardiolipin Biosynthesis CL(i-13:0/i-14:0/a-15:0/a-25:0) (SMP57570); Cardiolipin Biosynthesis CL(i-13:0/i-14:0/a-15:0/i-12:0) (SMP57571); Cardiolipin Biosynthesis CL(i-13:0/i-14:0/a-15:0/i-13:0) (SMP57572); Cardiolipin Biosynthesis CL(i-13:0/i-14:0/a-15:0/i-14:0) (SMP57573); Cardiolipin Biosynthesis CL(i-13:0/i-14:0/a-15:0/i-15:0) (SMP57574); Cardiolipin Biosynthesis CL(i-13:0/i-14:0/a-15:0/i-16:0) (SMP57575); Cardiolipin Biosynthesis CL(i-13:0/i-14:0/a-15:0/i-17:0) (SMP57576); Cardiolipin Biosynthesis CL(i-13:0/i-14:0/a-15:0/i-18:0) (SMP57577); Cardiolipin Biosynthesis CL(i-13:0/i-14:0/a-15:0/i-19:0) (SMP57578); Cardiolipin Biosynthesis CL(i-13:0/i-14:0/a-15:0/i-20:0) (SMP57590); Cardiolipin Biosynthesis CL(i-13:0/i-14:0/a-15:0/i-21:0) (SMP57591); Cardiolipin Biosynthesis CL(i-13:0/i-14:0/a-15:0/i-22:0) (SMP57592); Cardiolipin Biosynthesis CL(i-13:0/i-14:0/a-15:0/i-24:0) (SMP57593); Cardiolipin Biosynthesis CL(i-13:0/i-14:0/a-17:0/18:2(9Z,11Z)) (SMP57594); Cardiolipin Biosynthesis CL(i-13:0/i-14:0/a-17:0/a-13:0) (SMP57595); Cardiolipin Biosynthesis CL(i-13:0/i-14:0/a-17:0/a-15:0) (SMP57596); Cardiolipin Biosynthesis CL(i-13:0/i-14:0/a-17:0/a-17:0) (SMP57597); Cardiolipin Biosynthesis CL(i-13:0/i-14:0/a-17:0/a-21:0) (SMP57598); Cardiolipin Biosynthesis CL(i-13:0/i-14:0/a-17:0/a-25:0) (SMP57599); Cardiolipin Biosynthesis CL(i-13:0/i-14:0/a-17:0/i-12:0) (SMP57600); Cardiolipin Biosynthesis CL(i-13:0/i-14:0/a-17:0/i-13:0) (SMP57601); Cardiolipin Biosynthesis CL(i-13:0/i-14:0/a-17:0/i-14:0) (SMP57602); Cardiolipin Biosynthesis CL(i-13:0/i-14:0/a-17:0/i-15:0) (SMP57603); Cardiolipin Biosynthesis CL(i-13:0/i-14:0/a-17:0/i-16:0) (SMP57604); Cardiolipin Biosynthesis CL(i-13:0/i-14:0/a-17:0/i-17:0) (SMP57605); Cardiolipin Biosynthesis CL(i-13:0/i-14:0/a-17:0/i-18:0) (SMP57606); Cardiolipin Biosynthesis CL(i-13:0/i-14:0/a-17:0/i-19:0) (SMP57607); Cardiolipin Biosynthesis CL(i-13:0/i-14:0/a-17:0/i-20:0) (SMP57608); Cardiolipin Biosynthesis CL(i-13:0/i-14:0/a-17:0/i-21:0) (SMP57609); Cardiolipin Biosynthesis CL(i-13:0/i-14:0/a-17:0/i-22:0) (SMP57610); Cardiolipin Biosynthesis CL(i-13:0/i-14:0/a-17:0/i-24:0) (SMP57611); Cardiolipin Biosynthesis CL(i-13:0/i-14:0/a-21:0/18:2(9Z,11Z)) (SMP57612); Cardiolipin Biosynthesis CL(i-13:0/i-14:0/a-21:0/a-13:0) (SMP57613); Cardiolipin Biosynthesis CL(i-13:0/i-14:0/a-21:0/a-15:0) (SMP57614); Cardiolipin Biosynthesis CL(i-13:0/i-14:0/a-21:0/a-17:0) (SMP57615); Cardiolipin Biosynthesis CL(i-13:0/i-14:0/a-21:0/a-21:0) (SMP57616); Cardiolipin Biosynthesis CL(i-13:0/i-14:0/a-21:0/a-25:0) (SMP57617); Cardiolipin Biosynthesis CL(i-13:0/i-14:0/a-21:0/i-12:0) (SMP57618); Cardiolipin Biosynthesis CL(i-13:0/i-14:0/a-21:0/i-13:0) (SMP57619); Cardiolipin Biosynthesis CL(i-13:0/i-14:0/a-21:0/i-14:0) (SMP57620); Cardiolipin Biosynthesis CL(i-13:0/i-14:0/a-21:0/i-15:0) (SMP57621); Cardiolipin Biosynthesis CL(i-13:0/i-14:0/a-21:0/i-16:0) (SMP57622); Cardiolipin Biosynthesis CL(i-13:0/i-14:0/a-21:0/i-17:0) (SMP57623); Cardiolipin Biosynthesis CL(i-13:0/i-14:0/a-21:0/i-18:0) (SMP57624); Cardiolipin Biosynthesis CL(i-13:0/i-14:0/a-21:0/i-19:0) (SMP57625); Cardiolipin Biosynthesis CL(i-13:0/i-14:0/a-21:0/i-20:0) (SMP57626); Cardiolipin Biosynthesis CL(i-13:0/i-14:0/a-21:0/i-21:0) (SMP57627); Cardiolipin Biosynthesis CL(i-13:0/i-14:0/a-21:0/i-22:0) (SMP57628); Cardiolipin Biosynthesis CL(i-13:0/i-14:0/a-21:0/i-24:0) (SMP57629); Cardiolipin Biosynthesis CL(i-13:0/i-14:0/a-25:0/18:2(9Z,11Z)) (SMP57630); Cardiolipin Biosynthesis CL(i-13:0/i-14:0/a-25:0/a-13:0) (SMP57631); Cardiolipin Biosynthesis CL(i-13:0/i-14:0/a-25:0/a-15:0) (SMP57632); Cardiolipin Biosynthesis CL(i-13:0/i-14:0/a-25:0/a-17:0) (SMP57633); Cardiolipin Biosynthesis CL(i-13:0/i-14:0/a-25:0/a-21:0) (SMP57634); Cardiolipin Biosynthesis CL(i-13:0/i-14:0/a-25:0/a-25:0) (SMP57635); Cardiolipin Biosynthesis CL(i-13:0/i-14:0/a-25:0/i-13:0) (SMP57636); Cardiolipin Biosynthesis CL(i-13:0/i-14:0/a-25:0/i-14:0) (SMP57637); Cardiolipin Biosynthesis CL(i-13:0/i-14:0/a-25:0/i-15:0) (SMP57638); Cardiolipin Biosynthesis CL(i-13:0/i-14:0/a-25:0/i-16:0) (SMP57639); Cardiolipin Biosynthesis CL(i-13:0/i-14:0/a-25:0/i-17:0) (SMP57640); Cardiolipin Biosynthesis CL(i-13:0/i-14:0/a-25:0/i-18:0) (SMP57641); Cardiolipin Biosynthesis CL(i-13:0/i-14:0/a-25:0/i-19:0) (SMP57642); Cardiolipin Biosynthesis CL(i-13:0/i-14:0/a-25:0/i-20:0) (SMP57643); Cardiolipin Biosynthesis CL(i-13:0/i-14:0/a-25:0/i-21:0) (SMP57644); Cardiolipin Biosynthesis CL(i-13:0/i-14:0/a-25:0/i-22:0) (SMP57645); Cardiolipin Biosynthesis CL(i-13:0/i-14:0/a-25:0/i-24:0) (SMP57646); Cardiolipin Biosynthesis CL(i-13:0/i-14:0/i-12:0/18:2(9Z,11Z)) (SMP57647); Cardiolipin Biosynthesis CL(i-13:0/i-14:0/i-12:0/a-13:0) (SMP57648); Cardiolipin Biosynthesis CL(i-13:0/i-14:0/i-12:0/a-15:0) (SMP57649); Cardiolipin Biosynthesis CL(i-13:0/i-14:0/i-12:0/a-17:0) (SMP57650); Cardiolipin Biosynthesis CL(i-13:0/i-14:0/i-12:0/a-21:0) (SMP57651); Cardiolipin Biosynthesis CL(i-13:0/i-14:0/i-12:0/a-25:0) (SMP57652); Cardiolipin Biosynthesis CL(i-13:0/i-14:0/i-12:0/i-12:0) (SMP57653); Cardiolipin Biosynthesis CL(i-13:0/i-14:0/i-12:0/i-13:0) (SMP57654); Cardiolipin Biosynthesis CL(i-13:0/i-14:0/i-12:0/i-14:0) (SMP57655); Cardiolipin Biosynthesis CL(i-13:0/i-14:0/i-12:0/i-15:0) (SMP57656); Cardiolipin Biosynthesis CL(i-13:0/i-14:0/i-12:0/i-16:0) (SMP57657); Cardiolipin Biosynthesis CL(i-13:0/i-14:0/i-12:0/i-17:0) (SMP57658); Cardiolipin Biosynthesis CL(i-13:0/i-14:0/i-12:0/i-18:0) (SMP57659); Cardiolipin Biosynthesis CL(i-13:0/i-14:0/i-12:0/i-19:0) (SMP57660); Cardiolipin Biosynthesis CL(i-13:0/i-14:0/i-12:0/i-20:0) (SMP57661); Cardiolipin Biosynthesis CL(i-13:0/i-14:0/i-12:0/i-21:0) (SMP57662); Cardiolipin Biosynthesis CL(i-13:0/i-14:0/i-12:0/i-22:0) (SMP57663); Cardiolipin Biosynthesis CL(i-13:0/i-14:0/i-12:0/i-24:0) (SMP57664); Cardiolipin Biosynthesis CL(i-13:0/i-14:0/i-13:0/18:2(9Z,11Z)) (SMP57665); Cardiolipin Biosynthesis CL(i-13:0/i-14:0/i-13:0/a-13:0) (SMP57666); Cardiolipin Biosynthesis CL(i-13:0/i-14:0/i-13:0/a-15:0) (SMP57667); Cardiolipin Biosynthesis CL(i-13:0/i-14:0/i-13:0/a-17:0) (SMP57668); Cardiolipin Biosynthesis CL(i-13:0/i-14:0/i-13:0/a-21:0) (SMP57669); Cardiolipin Biosynthesis CL(i-13:0/i-14:0/i-13:0/a-25:0) (SMP57670); Cardiolipin Biosynthesis CL(i-13:0/i-14:0/i-13:0/i-12:0) (SMP57671); Cardiolipin Biosynthesis CL(i-13:0/i-14:0/i-13:0/i-13:0) (SMP57672); Cardiolipin Biosynthesis CL(i-13:0/i-14:0/i-13:0/i-14:0) (SMP57673); Cardiolipin Biosynthesis CL(i-13:0/i-14:0/i-13:0/i-15:0) (SMP57674); Cardiolipin Biosynthesis CL(i-13:0/i-14:0/i-13:0/i-16:0) (SMP57675); Cardiolipin Biosynthesis CL(i-13:0/i-14:0/i-13:0/i-17:0) (SMP57676); Cardiolipin Biosynthesis CL(i-13:0/i-14:0/i-13:0/i-18:0) (SMP57677); Cardiolipin Biosynthesis CL(i-13:0/i-14:0/i-13:0/i-19:0) (SMP57678); Cardiolipin Biosynthesis CL(i-13:0/i-14:0/i-13:0/i-20:0) (SMP57679); Cardiolipin Biosynthesis CL(i-13:0/i-14:0/i-13:0/i-21:0) (SMP57680); Cardiolipin Biosynthesis CL(i-13:0/i-14:0/i-13:0/i-22:0) (SMP57681); Cardiolipin Biosynthesis CL(i-13:0/i-14:0/i-13:0/i-24:0) (SMP57682); Cardiolipin Biosynthesis CL(i-13:0/i-14:0/i-14:0/18:2(9Z,11Z)) (SMP57683); Cardiolipin Biosynthesis CL(i-13:0/i-14:0/i-14:0/a-13:0) (SMP57684); Cardiolipin Biosynthesis CL(i-13:0/i-14:0/i-14:0/a-15:0) (SMP57685); Cardiolipin Biosynthesis CL(i-13:0/i-14:0/i-14:0/a-17:0) (SMP57686); Cardiolipin Biosynthesis CL(i-13:0/i-14:0/i-14:0/a-21:0) (SMP57687); Cardiolipin Biosynthesis CL(i-13:0/i-14:0/i-14:0/a-25:0) (SMP57688); Cardiolipin Biosynthesis CL(i-13:0/i-14:0/i-14:0/i-12:0) (SMP57689); Cardiolipin Biosynthesis CL(i-13:0/i-14:0/i-14:0/i-13:0) (SMP57690); Cardiolipin Biosynthesis CL(i-13:0/i-14:0/i-14:0/i-14:0) (SMP57691); Cardiolipin Biosynthesis CL(i-13:0/i-14:0/i-14:0/i-15:0) (SMP57692); Cardiolipin Biosynthesis CL(i-13:0/i-14:0/i-14:0/i-16:0) (SMP57693); Cardiolipin Biosynthesis CL(i-13:0/i-14:0/i-14:0/i-17:0) (SMP57694); Cardiolipin Biosynthesis CL(i-13:0/i-14:0/i-14:0/i-18:0) (SMP57695); Cardiolipin Biosynthesis CL(i-13:0/i-14:0/i-14:0/i-19:0) (SMP57696); Cardiolipin Biosynthesis CL(i-13:0/i-14:0/i-14:0/i-20:0) (SMP57697); Cardiolipin Biosynthesis CL(i-13:0/i-14:0/i-14:0/i-21:0) (SMP57698); Cardiolipin Biosynthesis CL(i-13:0/i-14:0/i-14:0/i-22:0) (SMP57699); Cardiolipin Biosynthesis CL(i-13:0/i-14:0/i-14:0/i-24:0) (SMP57700); Cardiolipin Biosynthesis CL(i-13:0/i-14:0/i-15:0/18:2(9Z,11Z)) (SMP57701); Cardiolipin Biosynthesis CL(i-13:0/i-14:0/i-15:0/a-13:0) (SMP57702); Cardiolipin Biosynthesis CL(i-13:0/i-14:0/i-15:0/a-15:0) (SMP57703); Cardiolipin Biosynthesis CL(i-13:0/i-14:0/i-15:0/a-17:0) (SMP57704); Cardiolipin Biosynthesis CL(i-13:0/i-14:0/i-15:0/a-21:0) (SMP57705); Cardiolipin Biosynthesis CL(i-13:0/i-14:0/i-15:0/a-25:0) (SMP57706); Cardiolipin Biosynthesis CL(i-13:0/i-14:0/i-15:0/i-12:0) (SMP57707); Cardiolipin Biosynthesis CL(i-13:0/i-14:0/i-15:0/i-13:0) (SMP57708); Cardiolipin Biosynthesis CL(i-13:0/i-14:0/i-15:0/i-14:0) (SMP57709); Cardiolipin Biosynthesis CL(i-13:0/i-14:0/i-15:0/i-15:0) (SMP57710); Cardiolipin Biosynthesis CL(i-13:0/i-14:0/i-15:0/i-16:0) (SMP57711); Cardiolipin Biosynthesis CL(i-13:0/i-14:0/i-15:0/i-17:0) (SMP57712); Cardiolipin Biosynthesis CL(i-13:0/i-14:0/i-15:0/i-18:0) (SMP57713); Cardiolipin Biosynthesis CL(i-13:0/i-14:0/i-15:0/i-19:0) (SMP57714); Cardiolipin Biosynthesis CL(i-13:0/i-14:0/i-15:0/i-20:0) (SMP57715); Cardiolipin Biosynthesis CL(i-13:0/i-14:0/i-15:0/i-21:0) (SMP57716); Cardiolipin Biosynthesis CL(i-13:0/i-14:0/i-15:0/i-22:0) (SMP57717); Cardiolipin Biosynthesis CL(i-13:0/i-14:0/i-15:0/i-24:0) (SMP57718); Cardiolipin Biosynthesis CL(i-13:0/i-14:0/i-16:0/18:2(9Z,11Z)) (SMP57719); Cardiolipin Biosynthesis CL(i-13:0/i-14:0/i-16:0/a-13:0) (SMP57720); Cardiolipin Biosynthesis CL(i-13:0/i-14:0/i-16:0/a-15:0) (SMP57721); Cardiolipin Biosynthesis CL(i-13:0/i-14:0/i-16:0/a-17:0) (SMP57722); Cardiolipin Biosynthesis CL(i-13:0/i-14:0/i-16:0/a-21:0) (SMP57723); Cardiolipin Biosynthesis CL(i-13:0/i-14:0/i-16:0/a-25:0) (SMP57724); Cardiolipin Biosynthesis CL(i-13:0/i-14:0/i-16:0/i-12:0) (SMP57725); Cardiolipin Biosynthesis CL(i-13:0/i-14:0/i-16:0/i-13:0) (SMP57726); Cardiolipin Biosynthesis CL(i-13:0/i-14:0/i-16:0/i-14:0) (SMP57727); Cardiolipin Biosynthesis CL(i-13:0/i-14:0/i-16:0/i-15:0) (SMP57728); Cardiolipin Biosynthesis CL(i-13:0/i-14:0/i-16:0/i-16:0) (SMP57729); Cardiolipin Biosynthesis CL(i-13:0/i-14:0/i-16:0/i-17:0) (SMP57730); Cardiolipin Biosynthesis CL(i-13:0/i-14:0/i-16:0/i-18:0) (SMP57731); Cardiolipin Biosynthesis CL(i-13:0/i-14:0/i-16:0/i-19:0) (SMP57732); Cardiolipin Biosynthesis CL(i-13:0/i-14:0/i-16:0/i-20:0) (SMP57733); Cardiolipin Biosynthesis CL(i-13:0/i-14:0/i-16:0/i-21:0) (SMP57734); Cardiolipin Biosynthesis CL(i-13:0/i-14:0/i-16:0/i-22:0) (SMP57735); Cardiolipin Biosynthesis CL(i-13:0/i-14:0/i-16:0/i-24:0) (SMP57736); Cardiolipin Biosynthesis CL(i-13:0/i-14:0/i-17:0/18:2(9Z,11Z)) (SMP57737); Cardiolipin Biosynthesis CL(i-13:0/i-14:0/i-17:0/a-13:0) (SMP57738); Cardiolipin Biosynthesis CL(i-13:0/i-14:0/i-17:0/a-15:0) (SMP57739); Cardiolipin Biosynthesis CL(i-13:0/i-14:0/i-17:0/a-17:0) (SMP57740); Cardiolipin Biosynthesis CL(i-13:0/i-14:0/i-17:0/a-21:0) (SMP57741); Cardiolipin Biosynthesis CL(i-13:0/i-14:0/i-17:0/a-25:0) (SMP57742); Cardiolipin Biosynthesis CL(i-13:0/i-14:0/i-17:0/i-12:0) (SMP57743); Cardiolipin Biosynthesis CL(i-13:0/i-14:0/i-17:0/i-13:0) (SMP57744); Cardiolipin Biosynthesis CL(i-13:0/i-14:0/i-17:0/i-14:0) (SMP57745); Cardiolipin Biosynthesis CL(i-13:0/i-14:0/i-17:0/i-15:0) (SMP57746); Cardiolipin Biosynthesis CL(i-13:0/i-14:0/i-17:0/i-16:0) (SMP57747); Cardiolipin Biosynthesis CL(i-13:0/i-14:0/i-17:0/i-17:0) (SMP57748); Cardiolipin Biosynthesis CL(i-13:0/i-14:0/i-17:0/i-18:0) (SMP57749); Cardiolipin Biosynthesis CL(i-13:0/i-14:0/i-17:0/i-19:0) (SMP57750); Cardiolipin Biosynthesis CL(i-13:0/i-14:0/i-17:0/i-20:0) (SMP57751); Cardiolipin Biosynthesis CL(i-13:0/i-14:0/i-17:0/i-21:0) (SMP57752); Cardiolipin Biosynthesis CL(i-13:0/i-14:0/i-17:0/i-22:0) (SMP57753); Cardiolipin Biosynthesis CL(i-13:0/i-14:0/i-17:0/i-24:0) (SMP57754); Cardiolipin Biosynthesis CL(i-13:0/i-14:0/i-18:0/18:2(9Z,11Z)) (SMP57755); Cardiolipin Biosynthesis CL(i-13:0/i-14:0/i-18:0/a-13:0) (SMP57756); Cardiolipin Biosynthesis CL(i-13:0/i-14:0/i-18:0/a-15:0) (SMP57757); Cardiolipin Biosynthesis CL(i-13:0/i-14:0/i-18:0/a-17:0) (SMP57758); Cardiolipin Biosynthesis CL(i-13:0/i-14:0/i-18:0/a-21:0) (SMP57759); Cardiolipin Biosynthesis CL(i-13:0/i-14:0/i-18:0/a-25:0) (SMP57760); Cardiolipin Biosynthesis CL(i-13:0/i-14:0/i-18:0/i-12:0) (SMP57761); Cardiolipin Biosynthesis CL(i-13:0/i-14:0/i-18:0/i-13:0) (SMP57762); Cardiolipin Biosynthesis CL(i-13:0/i-14:0/i-18:0/i-14:0) (SMP57763); Cardiolipin Biosynthesis CL(i-13:0/i-14:0/i-18:0/i-15:0) (SMP57764); Cardiolipin Biosynthesis CL(i-13:0/i-14:0/i-18:0/i-16:0) (SMP57765); Cardiolipin Biosynthesis CL(i-13:0/i-14:0/i-18:0/i-17:0) (SMP57766); Cardiolipin Biosynthesis CL(i-13:0/i-14:0/i-18:0/i-18:0) (SMP57767); Cardiolipin Biosynthesis CL(i-13:0/i-14:0/i-18:0/i-19:0) (SMP57768); Cardiolipin Biosynthesis CL(i-13:0/i-14:0/i-18:0/i-20:0) (SMP57769); Cardiolipin Biosynthesis CL(i-13:0/i-14:0/i-18:0/i-21:0) (SMP57770); Cardiolipin Biosynthesis CL(i-13:0/i-14:0/i-18:0/i-22:0) (SMP57771); Cardiolipin Biosynthesis CL(i-13:0/i-14:0/i-18:0/i-24:0) (SMP57772); Cardiolipin Biosynthesis CL(i-13:0/i-14:0/i-19:0/18:2(9Z,11Z)) (SMP57773); Cardiolipin Biosynthesis CL(i-13:0/i-14:0/i-19:0/a-13:0) (SMP57774); Cardiolipin Biosynthesis CL(i-13:0/i-14:0/i-19:0/a-15:0) (SMP57775); Cardiolipin Biosynthesis CL(i-13:0/i-14:0/i-19:0/a-17:0) (SMP57776); Cardiolipin Biosynthesis CL(i-13:0/i-14:0/i-19:0/a-21:0) (SMP57777); Cardiolipin Biosynthesis CL(i-13:0/i-14:0/i-19:0/a-25:0) (SMP57778); Cardiolipin Biosynthesis CL(i-13:0/i-14:0/i-19:0/i-12:0) (SMP57779); Cardiolipin Biosynthesis CL(i-13:0/i-14:0/i-19:0/i-13:0) (SMP57780); Cardiolipin Biosynthesis CL(i-13:0/i-14:0/i-19:0/i-14:0) (SMP57781); Cardiolipin Biosynthesis CL(i-13:0/i-14:0/i-19:0/i-15:0) (SMP57782); Cardiolipin Biosynthesis CL(i-13:0/i-14:0/i-19:0/i-16:0) (SMP57783); Cardiolipin Biosynthesis CL(i-13:0/i-14:0/i-19:0/i-17:0) (SMP57784); Cardiolipin Biosynthesis CL(i-13:0/i-14:0/i-19:0/i-18:0) (SMP57785); Cardiolipin Biosynthesis CL(i-13:0/i-14:0/i-19:0/i-19:0) (SMP57786); Cardiolipin Biosynthesis CL(i-13:0/i-14:0/i-19:0/i-20:0) (SMP57787); Cardiolipin Biosynthesis CL(i-13:0/i-14:0/i-19:0/i-21:0) (SMP57788); Cardiolipin Biosynthesis CL(i-13:0/i-14:0/i-19:0/i-22:0) (SMP57789); Cardiolipin Biosynthesis CL(i-13:0/i-14:0/i-19:0/i-24:0) (SMP57790); Cardiolipin Biosynthesis CL(i-13:0/i-14:0/i-20:0/18:2(9Z,11Z)) (SMP57791); Cardiolipin Biosynthesis CL(i-13:0/i-14:0/i-20:0/a-13:0) (SMP57792); Cardiolipin Biosynthesis CL(i-13:0/i-14:0/i-20:0/a-15:0) (SMP57793); Cardiolipin Biosynthesis CL(i-13:0/i-14:0/i-20:0/a-17:0) (SMP57794); Cardiolipin Biosynthesis CL(i-13:0/i-14:0/i-20:0/a-21:0) (SMP57795); Cardiolipin Biosynthesis CL(i-13:0/i-14:0/i-20:0/a-25:0) (SMP57796); Cardiolipin Biosynthesis CL(i-13:0/i-14:0/i-20:0/i-12:0) (SMP57797); Cardiolipin Biosynthesis CL(i-13:0/i-14:0/i-20:0/i-13:0) (SMP57798); Cardiolipin Biosynthesis CL(i-13:0/i-14:0/i-20:0/i-14:0) (SMP57799); Cardiolipin Biosynthesis CL(i-13:0/i-14:0/i-20:0/i-15:0) (SMP57800); Cardiolipin Biosynthesis CL(i-13:0/i-14:0/i-20:0/i-16:0) (SMP57801); Cardiolipin Biosynthesis CL(i-13:0/i-14:0/i-20:0/i-17:0) (SMP57948); Cardiolipin Biosynthesis CL(i-13:0/i-14:0/i-20:0/i-18:0) (SMP57802); Cardiolipin Biosynthesis CL(i-13:0/i-14:0/i-20:0/i-19:0) (SMP57803); Cardiolipin Biosynthesis CL(i-13:0/i-14:0/i-20:0/i-20:0) (SMP57804); Cardiolipin Biosynthesis CL(i-13:0/i-14:0/i-20:0/i-21:0) (SMP57805); Cardiolipin Biosynthesis CL(i-13:0/i-14:0/i-20:0/i-22:0) (SMP57806); Cardiolipin Biosynthesis CL(i-13:0/i-14:0/i-20:0/i-24:0) (SMP57807); Cardiolipin Biosynthesis CL(i-13:0/i-14:0/i-21:0/18:2(9Z,11Z)) (SMP57808); Cardiolipin Biosynthesis CL(i-13:0/i-14:0/i-21:0/a-13:0) (SMP57809); Cardiolipin Biosynthesis CL(i-13:0/i-14:0/i-21:0/a-15:0) (SMP57810); Cardiolipin Biosynthesis CL(i-13:0/i-14:0/i-21:0/a-17:0) (SMP57811); Cardiolipin Biosynthesis CL(i-13:0/i-14:0/i-21:0/a-21:0) (SMP57812); Cardiolipin Biosynthesis CL(i-13:0/i-14:0/i-21:0/a-25:0) (SMP57813); Cardiolipin Biosynthesis CL(i-13:0/i-14:0/i-21:0/i-12:0) (SMP57814); Cardiolipin Biosynthesis CL(i-13:0/i-14:0/i-21:0/i-13:0) (SMP57815); Cardiolipin Biosynthesis CL(i-13:0/i-14:0/i-21:0/i-14:0) (SMP57816); Cardiolipin Biosynthesis CL(i-13:0/i-14:0/i-21:0/i-15:0) (SMP57817); Cardiolipin Biosynthesis CL(i-13:0/i-14:0/i-21:0/i-16:0) (SMP57818); Cardiolipin Biosynthesis CL(i-13:0/i-14:0/i-21:0/i-17:0) (SMP57819); Cardiolipin Biosynthesis CL(i-13:0/i-14:0/i-21:0/i-18:0) (SMP57820); Cardiolipin Biosynthesis CL(i-13:0/i-14:0/i-21:0/i-19:0) (SMP57821); Cardiolipin Biosynthesis CL(i-13:0/i-14:0/i-21:0/i-20:0) (SMP57822); Cardiolipin Biosynthesis CL(i-13:0/i-14:0/i-21:0/i-21:0) (SMP57823); Cardiolipin Biosynthesis CL(i-13:0/i-14:0/i-21:0/i-22:0) (SMP57824); Cardiolipin Biosynthesis CL(i-13:0/i-14:0/i-21:0/i-24:0) (SMP57825); Cardiolipin Biosynthesis CL(i-13:0/i-14:0/i-22:0/18:2(9Z,11Z)) (SMP57826); Cardiolipin Biosynthesis CL(i-13:0/i-14:0/i-22:0/a-13:0) (SMP57827); Cardiolipin Biosynthesis CL(i-13:0/i-14:0/i-22:0/a-15:0) (SMP57828); Cardiolipin Biosynthesis CL(i-13:0/i-14:0/i-22:0/a-17:0) (SMP57829); Cardiolipin Biosynthesis CL(i-13:0/i-14:0/i-22:0/a-21:0) (SMP57830); Cardiolipin Biosynthesis CL(i-13:0/i-14:0/i-22:0/a-25:0) (SMP57831); Cardiolipin Biosynthesis CL(i-13:0/i-14:0/i-22:0/i-12:0) (SMP57832); Cardiolipin Biosynthesis CL(i-13:0/i-14:0/i-22:0/i-13:0) (SMP57833); Cardiolipin Biosynthesis CL(i-13:0/i-14:0/i-22:0/i-14:0) (SMP57834); Cardiolipin Biosynthesis CL(i-13:0/i-14:0/i-22:0/i-15:0) (SMP57835); Cardiolipin Biosynthesis CL(i-13:0/i-14:0/i-22:0/i-16:0) (SMP57836); Cardiolipin Biosynthesis CL(i-13:0/i-14:0/i-22:0/i-17:0) (SMP57837); Cardiolipin Biosynthesis CL(i-13:0/i-14:0/i-22:0/i-18:0) (SMP57838); Cardiolipin Biosynthesis CL(i-13:0/i-14:0/i-22:0/i-19:0) (SMP57839); Cardiolipin Biosynthesis CL(i-13:0/i-14:0/i-22:0/i-20:0) (SMP57840); Cardiolipin Biosynthesis CL(i-13:0/i-14:0/i-22:0/i-21:0) (SMP57841); Cardiolipin Biosynthesis CL(i-13:0/i-14:0/i-22:0/i-22:0) (SMP57842); Cardiolipin Biosynthesis CL(i-13:0/i-14:0/i-22:0/i-24:0) (SMP57843); Cardiolipin Biosynthesis CL(i-13:0/i-14:0/i-24:0/18:2(9Z,11Z)) (SMP57844); Cardiolipin Biosynthesis CL(i-13:0/i-14:0/i-24:0/a-13:0) (SMP57845); Cardiolipin Biosynthesis CL(i-13:0/i-14:0/i-24:0/a-15:0) (SMP57846); Cardiolipin Biosynthesis CL(i-13:0/i-14:0/i-24:0/a-17:0) (SMP57847); Cardiolipin Biosynthesis CL(i-13:0/i-14:0/i-24:0/a-21:0) (SMP57848); Cardiolipin Biosynthesis CL(i-13:0/i-14:0/i-24:0/a-25:0) (SMP57849); Cardiolipin Biosynthesis CL(i-13:0/i-14:0/i-24:0/i-12:0) (SMP57850); Cardiolipin Biosynthesis CL(i-13:0/i-14:0/i-24:0/i-13:0) (SMP57851); Cardiolipin Biosynthesis CL(i-13:0/i-14:0/i-24:0/i-14:0) (SMP57852); Cardiolipin Biosynthesis CL(i-13:0/i-14:0/i-24:0/i-15:0) (SMP57853); Cardiolipin Biosynthesis CL(i-13:0/i-14:0/i-24:0/i-16:0) (SMP57854); Cardiolipin Biosynthesis CL(i-13:0/i-14:0/i-24:0/i-17:0) (SMP57855); Cardiolipin Biosynthesis CL(i-13:0/i-14:0/i-24:0/i-18:0) (SMP57856); Cardiolipin Biosynthesis CL(i-13:0/i-14:0/i-24:0/i-19:0) (SMP57857); Cardiolipin Biosynthesis CL(i-13:0/i-14:0/i-24:0/i-20:0) (SMP57858); Cardiolipin Biosynthesis CL(i-13:0/i-14:0/i-24:0/i-21:0) (SMP57859); Cardiolipin Biosynthesis CL(i-13:0/i-14:0/i-24:0/i-22:0) (SMP57860); Cardiolipin Biosynthesis CL(i-13:0/i-14:0/i-24:0/i-24:0) (SMP57861); Cardiolipin Biosynthesis CL(i-13:0/i-15:0/18:2(9Z,11Z)/18:2(9Z,11Z)) (SMP57862); Cardiolipin Biosynthesis CL(i-13:0/i-15:0/18:2(9Z,11Z)/a-13:0) (SMP57863); Cardiolipin Biosynthesis CL(i-13:0/i-15:0/18:2(9Z,11Z)/a-15:0) (SMP57864); Cardiolipin Biosynthesis CL(i-13:0/i-15:0/18:2(9Z,11Z)/a-17:0) (SMP57865)